Path2Models BMID000000141327: Glycolysis / Gluconeogenesis
Organism: Enterobacter aerogenes (strain ATCC 13048 / DSM 30053 / JCM 1235 / KCTC 2190 / NBRC 13534 / NCIMB 10102 / NCTC 10006)
49 reactions and 116 genes.
The model assigns no subsystems; reactions are grouped by the KEGG pathway of their KEGG reaction, so a group may be only a fragment of its pathway. Arrows are two-way because the pipeline did not curate directions.

reaction | equation | compartment | EC | gene rule | PMID
MNXR2184_i: D-fructose-1,6-bisphosphate D-glyceraldehyde-3-phosphate-lyase (glycerone-phosphate-forming) | D-fructofuranose 1,6-bisphosphate(4-) <-> D-glyceraldehyde 3-phosphate + glycerone phosphate | intracellular | 4.1.2.13 | EAE_02960 or EAE_23670 or MetaCyc_GHNA_3802_MONOMER or MetaCyc_GHNA_606_MONOMER or MetaCyc_GHNA_4796_MONOMER | -
MNXR2549_i: D-glyceraldehyde-3-phosphate:NAD+ oxidoreductase (phosphorylating) | H(+) + NADH(2-) + 3-phosphonato-D-glyceroyl phosphate(4-) <-> D-glyceraldehyde 3-phosphate + NAD(+) + phosphate | intracellular | 1.2.1.12, 1.2.1.13, 1.2.1.59 | EAE_20370 or EAE_21720 or MetaCyc_GHNA_4140_MONOMER or MetaCyc_GHNA_4406_MONOMER | -
MNXR5115_i: D-glyceraldehyde-3-phosphate aldose-ketose-isomerase | glycerone phosphate <-> D-glyceraldehyde 3-phosphate | intracellular | 5.3.1.1 | EAE_06480 or MetaCyc_GHNA_1309_MONOMER | -
MNXR2550_i: D-glyceraldehyde-3-phosphate:NADP+ oxidoreductase (phosphorylating) | H(+) + 3-phosphonato-D-glyceroyl phosphate(4-) + NADPH <-> NADP(+) + D-glyceraldehyde 3-phosphate + phosphate | intracellular | 1.2.1.13, 1.2.1.59 | EAE_20370 or EAE_21720 or MetaCyc_GHNA_4140_MONOMER | -
MNXR8399_i: D-glyceraldehyde-3-phosphate:ferredoxin oxidoreductase | 2 H(+) + 3-phospho-D-glycerate + 2 reduced ferredoxin <-> 2 oxidized ferredoxin + H2O + D-glyceraldehyde 3-phosphate | intracellular | 1.2.7.5, 1.2.7.6 | - | -
MNXR6972_i: D-glyceraldehyde 3-phosphate:NADP+ oxidoreductase | H2O + NADP(+) + D-glyceraldehyde 3-phosphate <-> 2 H(+) + 3-phospho-D-glycerate + NADPH | intracellular | 1.2.1.9 | MetaCyc_GHNA_4140_MONOMER | -
MNXR4195_i: 2-Phospho-D-glycerate 2,3-phosphomutase | 3-phospho-D-glycerate <-> 2-phospho-D-glycerate | intracellular | 5.4.2.1, 5.4.2.4 | EAE_06270 or EAE_10645 or EAE_14280 or EAE_17410 or EAE_18925 or EAE_20975 or MetaCyc_GHNA_3549_MONOMER or MetaCyc_GHNA_3851_MONOMER or MetaCyc_GHNA_4259_MONOMER or MetaCyc_GHNA_1267_MONOMER or MetaCyc_GHNA_2175_MONOMER or MetaCyc_GHNA_2920_MONOMER | -
MNXR1898_i: 2-phospho-D-glycerate hydro-lyase (phosphoenolpyruvate-forming) | H2O + phosphoenolpyruvate <-> 2-phospho-D-glycerate | intracellular | 4.2.1.11 | EAE_01950 or MetaCyc_GHNA_400_MONOMER | -
MNXR4189_i: ATP:3-phospho-D-glycerate 1-phosphotransferase | 3-phosphonato-D-glyceroyl phosphate(4-) + ADP <-> 3-phospho-D-glycerate + ATP | intracellular | 2.7.2.3 | EAE_02965 or MetaCyc_GHNA_607_MONOMER | -
MNXR56605_i: pyruvate:ferredoxin 2-oxidoreductase (CoA-acetylating) | H(+) + CO(2) + reduced ferredoxin + acetyl-CoA(4-) <-> CoA + oxidized ferredoxin + pyruvate | intracellular | 1.2.7.-, 1.2.7.1 | EAE_10070 or EAE_11380 or EAE_11385 or EAE_11390 or EAE_14720 or EAE_15120 or EAE_22035 or EAE_20590 | -
MNXR59103_i: pyruvate:thiamin diphosphate acetaldehydetransferase (decarboxylating) | H(+) + H(+) + pyruvate + Thiamine diphosphate <-> CO(2) + 2-Hydroxyethyl-ThPP | intracellular | 1.2.4.1, 2.2.1.6, 4.1.1.1 | EAE_11380 or EAE_01745 or EAE_06885 or EAE_06890 or EAE_07710 or EAE_07715 or EAE_11200 or EAE_11205 or EAE_17495 or EAE_11385 or EAE_11390 or MetaCyc_GHNA_2320_MONOMER or MetaCyc_GHNA_3060_MONOMER | -
MNXR59470_i: R03270 | H(+) + [Dihydrolipoyllysine-residue acetyltransferase] S-acetyldihydrolipoyllysine + Thiamine diphosphate <-> 2-Hydroxyethyl-ThPP + Enzyme N6-(lipoyl)lysine | intracellular | 1.2.4.1 | EAE_11380 or EAE_11385 or EAE_11390 | -
MNXR60456_i: enzyme N6-(dihydrolipoyl)lysine:NAD+ oxidoreductase | H(+) + NADH(2-) + Enzyme N6-(lipoyl)lysine <-> dihydrolipoylprotein + NAD(+) | intracellular | 1.8.1.4 | EAE_11390 or EAE_14170 or EAE_14175 or EAE_11380 or EAE_11385 | -
MNXR15075_i: acetyl-CoA:enzyme N6-(dihydrolipoyl)lysine S-acetyltransferase | dihydrolipoylprotein + acetyl-CoA(4-) <-> CoA + [Dihydrolipoyllysine-residue acetyltransferase] S-acetyldihydrolipoyllysine | intracellular | 2.3.1.12 | EAE_11385 or EAE_11380 or EAE_11390 | -
MNXR657_i: Acetaldehyde:NAD+ oxidoreductase | H2O + acetaldehyde + NAD(+) <-> 2 H(+) + NADH(2-) + acetate | intracellular | 1.17.1.4, 1.2.1.18, 1.2.1.19, 1.2.1.21, 1.2.1.22, 1.2.1.24, 1.2.1.28, 1.2.1.3, 1.2.1.31, 1.2.1.32, 1.2.1.36, 1.2.1.39, 1.2.1.41, 1.2.1.46, 1.2.1.47, 1.2.1.48, 1.2.1.5, 1.2.1.69, 1.2.1.8, 1.5.1.12 | EAE_01340 or MetaCyc_GHNA_274_MONOMER or MetaCyc_GHNA_613_MONOMER or MetaCyc_GHNA_696_MONOMER or MetaCyc_GHNA_2060_MONOMER or MetaCyc_GHNA_2091_MONOMER or MetaCyc_GHNA_2123_MONOMER or MetaCyc_GHNA_2736_MONOMER or MetaCyc_GHNA_3552_MONOMER or MetaCyc_GHNA_4088_MONOMER or MetaCyc_GHNA_4171_MONOMER | -
MNXR453_i: Acetate:CoA ligase (AMP-forming) | diphosphate(3-) + AMP + acetyl-CoA(4-) <-> CoA + acetate + ATP | intracellular | 6.2.1.1 | EAE_08630 or MetaCyc_GHNA_1768_MONOMER | -
MNXR658_i: Acetaldehyde:NADP+ oxidoreductase | H2O + NADP(+) + acetaldehyde <-> 2 H(+) + acetate + NADPH | intracellular | 1.2.1.3, 1.2.1.4, 1.2.1.5 | EAE_01340 or MetaCyc_GHNA_2060_MONOMER | -
MNXR9724_i: Acetate:CoA ligase (ADP-forming) | CoA + acetate + ATP <-> acetyl-CoA(4-) + ADP + phosphate | intracellular | 6.2.1.13 | EAE_08630 | -
MNXR648_i: ethanol:NAD+ oxidoreductase | H(+) + NADH(2-) + acetaldehyde <-> ethanol + NAD(+) | intracellular | 1.1.1.1, 1.1.1.6, 1.1.1.71, 1.1.1.78 | EAE_06170 or EAE_16895 or EAE_19760 or EAE_20315 | -
MNXR649_i: Ethanol:NADP+ oxidoreductase | H(+) + NADPH + acetaldehyde <-> ethanol + NADP(+) | intracellular | 1.1.1.1, 1.1.1.184, 1.1.1.191, 1.1.1.2, 1.1.1.21, 1.1.1.215, 1.1.1.263, 1.1.1.265, 1.1.1.283, 1.1.1.71, 1.1.1.72, 1.1.1.79, 1.1.1.91 | EAE_06170 or EAE_16895 or EAE_19760 or EAE_20315 | -
MNXR59803_i: ethanol:cytochrome c oxidoreductase | 2 H(+) + 2 ferrocytochrome c + acetaldehyde <-> 2 ferricytochrome c + ethanol | intracellular | 1.1.2.8 | EAE_06170 or EAE_16895 or EAE_19760 or EAE_20315 | -
MNXR61040_i: ethanol:cytochrome c oxidoreductase | 2 H(+) + 2 a reduced cytochrome cL + acetaldehyde <-> ethanol + 2 Cytochrome cL | intracellular | 1.1.2.7 | EAE_06170 or EAE_16895 or EAE_19760 or EAE_20315 | -
MNXR3215_i: (S)-Lactate:NAD+ oxidoreductase | H(+) + NADH(2-) + pyruvate <-> (S)-lactate + NAD(+) | intracellular | 1.1.1.27 | EAE_06235 or MetaCyc_GHNA_928_MONOMER | -
MNXR4383_i: ATP:oxaloacetate carboxy-lyase (transphosphorylating;phosphoenolpyruvate-forming) | CO(2) + ADP + phosphoenolpyruvate <-> ATP + oxaloacetate | intracellular | 4.1.1.49 | EAE_05235 or EAE_07635 or MetaCyc_GHNA_1062_MONOMER | -
MNXR55831_i: GTP:oxaloacetate carboxy-lyase (adding GTP;phosphoenolpyruvate-forming) | H(+) + oxaloacetate + GTP <-> CO(2) + GDP(2-) + phosphoenolpyruvate | intracellular | 4.1.1.32 | EAE_05235 or EAE_07635 | -
MNXR57656_i: ITP:oxaloacetate carboxy-lyase (adding ITP; phosphoenolpyruvate-forming) | H(+) + CO(2) + phosphoenolpyruvate + IDP <-> ITP(3-) + oxaloacetate | intracellular | 4.1.1.32, 4.1.1.49 | EAE_05235 or EAE_07635 | -
MNXR4545_i: ATP:pyruvate 2-O-phosphotransferase | pyruvate + ATP <-> H(+) + ADP + phosphoenolpyruvate | intracellular | 2.7.1.40 | EAE_17165 or EAE_22820 or EAE_00725 or EAE_17080 or MetaCyc_GHNA_3500_MONOMER or MetaCyc_GHNA_4622_MONOMER | -
MNXR39694_i: ATP:D-fructose-6-phosphate 1-phosphotransferase | H(+) + D-fructofuranose 1,6-bisphosphate(4-) + ADP <-> ATP + beta-D-fructofuranose 6-phosphate(2-) | intracellular | 2.7.1.11 | EAE_07545 or EAE_16965 or EAE_06460 or EAE_09580 or MetaCyc_GHNA_1527_MONOMER or MetaCyc_GHNA_3460_MONOMER | -
MNXR39683_i: D-Fructose-1,6-bisphosphate 1-phosphohydrolase | H2O + D-fructofuranose 1,6-bisphosphate(4-) <-> beta-D-fructofuranose 6-phosphate(2-) + phosphate | intracellular | 3.1.3.11 | EAE_06460 or EAE_09580 or EAE_07545 or EAE_16965 or MetaCyc_GHNA_1305_MONOMER or MetaCyc_GHNA_1956_MONOMER | -
MNXR35757_i: alpha-D-Glucose 6-phosphate ketol-isomerase | beta-D-fructofuranose 6-phosphate(2-) <-> alpha-D-glucose 6-phosphate(2-) | intracellular | 5.3.1.9 | EAE_08345 or MetaCyc_GHNA_1711_MONOMER | -
MNXR15133_i: Protein-N(pai)-phosphohistidine:sugar N(pai)-phosphotransferase | 2 H(+) + alpha-D-glucose 6-phosphate(2-) + Protein histidine <-> D-glucopyranose + Protein N(pi)-phospho-L-histidine | intracellular | 2.7.1.69 | EAE_00375 or EAE_16415 or EAE_18025 | -
MNXR15929_i: Protein-N(pai)-phosphohistidine:sugar N(pai)-phosphotransferase | 2 H(+) + arbutin 6-phosphate + Protein histidine <-> hydroquinone O-beta-D-glucopyranoside + Protein N(pi)-phospho-L-histidine | intracellular | 2.7.1.69 | EAE_00375 or EAE_01625 or EAE_06530 or EAE_06945 | -
MNXR59641_i: Protein-N(pai)-phosphohistidine:sugar N(pai)-phosphotransferase | 2 H(+) + salicin-6-phosphate + Protein histidine <-> salicin + Protein N(pi)-phospho-L-histidine | intracellular | 2.7.1.69 | EAE_00375 or EAE_01625 | -
MNXR34277_i: alpha-D-Glucose 1-phosphate 1,6-phosphomutase | alpha-D-glucose 6-phosphate(2-) <-> alpha-D-glucose 1-phosphate(2-) | intracellular | 5.4.2.10, 5.4.2.2, 5.4.2.5, 5.4.2.6, 5.4.2.8 | EAE_14060 or MetaCyc_GHNA_2871_MONOMER | -
MNXR35543_i: alpha-D-glucose-1-phosphate phosphohydrolase | H2O + alpha-D-glucose 1-phosphate(2-) <-> phosphate + alpha-D-glucose | intracellular | 3.1.3.10 | EAE_15985 | -
MNXR6549_i: D-glucose 1-epimerase | beta-D-glucose <-> alpha-D-glucose | intracellular | 5.1.3.3 | EAE_14285 or MetaCyc_GHNA_4407_MONOMER or MetaCyc_GHNA_2921_MONOMER | -
MNXR14890_i: ATP:alpha-D-glucose 6-phosphotransferase | H(+) + alpha-D-glucose 6-phosphate(2-) + ADP <-> ATP + alpha-D-glucose | intracellular | 2.7.1.1, 2.7.1.2 | EAE_00265 | -
MNXR14892_i: alpha-D-Glucose 6-phosphate phosphohydrolase | H2O + alpha-D-glucose 6-phosphate(2-) <-> phosphate + alpha-D-glucose | intracellular | 3.1.3.9 | EAE_00265 | -
MNXR14977_i: Polyphosphate:D-glucose 6-phosphotransferase | an oligophosphate + alpha-D-glucose <-> an oligophosphate + alpha-D-glucose 6-phosphate(2-) | intracellular | 2.7.1.63 | EAE_00265 | -
MNXR14975_i: Polyphosphate:D-glucose 6-phosphotransferase | beta-D-glucose + an oligophosphate <-> an oligophosphate + beta-D-glucose 6-phosphate(2-) | intracellular | 2.7.1.63 | EAE_00265 | -
MNXR31472_i: D-glucose-6-phosphate aldose-ketose-isomerase | beta-D-fructofuranose 6-phosphate(2-) <-> beta-D-glucose 6-phosphate(2-) | intracellular | 5.3.1.9 | EAE_08345 or MetaCyc_GHNA_1711_MONOMER | -
MNXR5673_i: ATP:beta-D-glucose 6-phosphotransferase | H(+) + beta-D-glucose 6-phosphate(2-) + ADP <-> beta-D-glucose + ATP | intracellular | 2.7.1.1, 2.7.1.2 | EAE_00265 or MetaCyc_GHNA_52_MONOMER or MetaCyc_GHNA_3290_MONOMER | -
MNXR18585_i: ADP:D-glucose 6-phosphotransferase | H(+) + AMP + beta-D-glucose 6-phosphate(2-) <-> beta-D-glucose + ADP | intracellular | 2.7.1.147 | EAE_00265 | -
MNXR6501_i: alpha-D-Glucose 6-phosphate ketol-isomerase | alpha-D-glucose 6-phosphate(2-) <-> beta-D-glucose 6-phosphate(2-) | intracellular | 5.1.3.15, 5.3.1.9 | EAE_08345 or EAE_21725 | -
MNXR15930_i: Arbutin 6-phosphate glucohydrolase | H2O + arbutin 6-phosphate <-> hydroquinone + beta-D-glucose 6-phosphate(2-) | intracellular | 3.2.1.86 | EAE_00580 or EAE_01630 or EAE_02855 or EAE_06535 or EAE_09680 or EAE_14670 or EAE_17965 or EAE_18935 or EAE_21535 or EAE_23855 or MetaCyc_GHNA_585_MONOMER or MetaCyc_GHNA_1976_MONOMER or MetaCyc_GHNA_3661_MONOMER or MetaCyc_GHNA_4833_MONOMER or MetaCyc_GHNA_120_MONOMER | -
MNXR54928_i: Salicin 6-phosphate glucohydrolase | H2O + salicin-6-phosphate <-> salicyl alcohol + beta-D-glucose 6-phosphate(2-) | intracellular | 3.2.1.86 | EAE_00580 or EAE_01630 or EAE_02855 or EAE_06535 or EAE_09680 or EAE_14670 or EAE_17965 or EAE_18935 or EAE_21535 or EAE_23855 or MetaCyc_GHNA_585_MONOMER or MetaCyc_GHNA_1976_MONOMER or MetaCyc_GHNA_3661_MONOMER or MetaCyc_GHNA_4833_MONOMER or MetaCyc_GHNA_120_MONOMER | -
MNXR18584_i: ADP:D-glucose 6-phosphotransferase | H(+) + AMP + alpha-D-glucose 6-phosphate(2-) <-> ADP + alpha-D-glucose | intracellular | 2.7.1.147 | EAE_00265 | -
MNXR35545_i: D-Glucose-1-phosphate:D-glucose-1-phosphate 6-phosphotransferase | alpha-D-glucose 1,6-bisphosphate(4-) + alpha-D-glucose <-> 2 alpha-D-glucose 1-phosphate(2-) | intracellular | 2.7.1.41 | EAE_15985 | -
MNXR39702_i: ADP:D-fructose-6-phosphate 1-phosphotransferase | H(+) + AMP + D-fructofuranose 1,6-bisphosphate(4-) <-> ADP + beta-D-fructofuranose 6-phosphate(2-) | intracellular | 2.7.1.146 | EAE_06460 or EAE_07545 or EAE_09580 or EAE_16965 | -